adipate biosynthesis in [Clostridium] innocuum
Subsystem of I46 (AGStecher/OMM12-Resource), a genome-scale metabolic model of [Clostridium] innocuum. It holds 44 reactions and 4 genes.

1. Succinate:CoA ligase (ADP-forming), EC 6.2.1.5
   ATP + CoA + Succinate ⇌ Phosphate + ADP + Succinyl-CoA  (cytosol)
   KEGG R00405; MetaNetX MNXR104635

2. Succinyl-CoA:acetyl-CoA C-acyltransferase, EC 2.3.1.9, 2.3.1.16
   CoA + 3-Oxoadipyl-CoA → Acetyl-CoA + Succinyl-CoA  (cytosol)
   Genes: QQR26025_1 or QQR26026_1
   KEGG R00829; MetaNetX MNXR94967

3. (S)-3-Hydroxybutanoyl-CoA:NAD+ oxidoreductase, EC 1.1.1.35
   NAD + (S)-3-Hydroxybutyryl-CoA ⇌ H+ + NADH + Acetoacetyl-CoA  (cytosol)
   Genes: QQR26030_1
   KEGG R01975; MetaNetX MNXR100541

4. Itaconate:CoA ligase (ADP-forming), EC 6.2.1.5
   H+ + ATP + CoA + Itaconate ⇌ Phosphate + ADP + Itaconyl-CoA  (cytosol)
   KEGG R02404; MetaNetX MNXR100884

5. 3-Hydroxypropionyl-CoA hydro-lyase, EC 4.2.1.116
   3-Hydroxypropanoyl-CoA ⇌ H2O + Acrylyl-CoA  (cytosol)
   Genes: QQR26031_1
   KEGG R03045; MetaNetX MNXR100691

6. 3-Hydroxyisopentyl-CoA hydro-lyase, EC 4.2.1.17
   3-Hydroxyisovaleryl-CoA ⇌ H2O + H+ + Dimethylacryloyl-CoA  (cytosol)
   Genes: QQR26031_1
   KEGG R04137; MetaNetX MNXR97882

7. (S)-3-Hydroxydodecanoyl-CoA hydro-lyase, EC 4.2.1.74
   (S)-3-Hydroxydodecanoyl-CoA ⇌ H2O + (2E)-Dodecenoyl-CoA  (cytosol)
   Genes: QQR26031_1
   KEGG R04170; MetaNetX MNXR97890

8. (2S,3S)-3-Hydroxy-2-methylbutanoyl-CoA hydro-liase, EC 4.2.1.17
   2-methyl-3-hydroxy-butyryl-CoA ⇌ H2O + Tiglyl-CoA  (cytosol)
   Genes: QQR26031_1
   KEGG R04204; MetaNetX MNXR97894

9. Enoyl-CoA-hydratase-1, EC 4.2.1.17
   H2O + H+ + Tiglyl-CoA ⇌ 3-Hydroxy-2-methyl-butyryl-CoA  (cytosol)
   Genes: QQR26031_1

10. (S)-3-Hydroxyisobutyryl-CoA hydro-lyase, EC 4.2.1.17
   H2O + Methacrylyl-CoA ⇌ (S)-3-Hydroxyisobutyryl-CoA  (cytosol)
   Genes: QQR26031_1
   MetaNetX MNXR97885

11. (S)-3-Hydroxyhexadecanoyl-CoA:NAD+ oxidoreductase, EC 1.1.1.35
   NAD + (S)-3-Hydroxyhexadecanoyl-CoA ⇌ H+ + NADH + 3-Oxopalmitoyl-CoA  (cytosol)
   Genes: QQR26030_1
   KEGG R04737; MetaNetX MNXR100548

12. (S)-3-Hydroxyhexadecanoyl-CoA hydro-lyase, EC 4.2.1.74
   (S)-3-Hydroxyhexadecanoyl-CoA ⇌ H2O + (2E)-Hexadecenoyl-CoA  (cytosol)
   Genes: QQR26031_1
   KEGG R04738; MetaNetX MNXR97892

13. (S)-3-Hydroxydodecanoyl-CoA:NAD+ oxidoreductase, EC 1.1.1.35
   NAD + (S)-3-Hydroxydodecanoyl-CoA ⇌ H+ + NADH + 3-Oxododecanoyl-CoA  (cytosol)
   Genes: QQR26030_1
   KEGG R04741; MetaNetX MNXR100546

14. (S)-Hydroxydecanoyl-CoA:NAD+ oxidoreductase, EC 1.1.1.35
   NAD + (S)-Hydroxydecanoyl-CoA ⇌ H+ + NADH + 3-Oxodecanoyl-CoA  (cytosol)
   Genes: QQR26030_1
   KEGG R04743; MetaNetX MNXR100545

15. (S)-Hydroxydecanoyl-CoA hydro-lyase, EC 4.2.1.74
   (S)-Hydroxydecanoyl-CoA ⇌ H2O + (2E)-Decenoyl-CoA  (cytosol)
   Genes: QQR26031_1
   KEGG R04744; MetaNetX MNXR97889

16. (S)-Hydroxyoctanoyl-CoA:NAD+ oxidoreductase, EC 1.1.1.35
   NAD + (S)-Hydroxyoctanoyl-CoA ⇌ H+ + NADH + 3-Oxooctanoyl-CoA  (cytosol)
   Genes: QQR26030_1
   KEGG R04745; MetaNetX MNXR100544

17. (S)-Hydroxyoctanoyl-CoA hydro-lyase, EC 4.2.1.74
   (S)-Hydroxyoctanoyl-CoA ⇌ H2O + (2E)-Octenoyl-CoA  (cytosol)
   Genes: QQR26031_1
   KEGG R04746; MetaNetX MNXR97888

18. (S)-Hydroxyhexanoyl-CoA:NAD+ oxidoreductase, EC 1.1.1.35
   NAD + (S)-Hydroxyhexanoyl-CoA ⇌ H+ + NADH + 3-Oxohexanoyl-CoA  (cytosol)
   Genes: QQR26030_1
   KEGG R04748; MetaNetX MNXR100543

19. (S)-Hydroxyhexanoyl-CoA hydro-lyase, EC 4.2.1.74
   (S)-Hydroxyhexanoyl-CoA ⇌ H2O + (2E)-Hexenoyl-CoA  (cytosol)
   Genes: QQR26031_1
   KEGG R04749; MetaNetX MNXR97886

20. 3alpha,7alpha,24-trihydroxy-5beta-cholestanoyl-CoA:NAD+ oxidoreductase, EC 1.1.1.35
   NAD + 3alpha,7alpha,24-Trihydroxy-5beta-cholestanoyl-CoA ⇌ H+ + NADH + 3alpha,7alpha-Dihydroxy-5beta-24-oxocholestanoyl-CoA  (cytosol)
   Genes: QQR26030_1
   KEGG R04810; MetaNetX MNXR109134

21. 3alpha,7alpha,12alpha,24-tetrahydroxy-5beta-cholestanoyl-CoA:NAD+ oxidoreductase, EC 1.1.1.35
   NAD + 3alpha,7alpha,12alpha,24-Tetrahydroxy-5beta-cholestanoyl-CoA ⇌ H+ + NADH + 3alpha,7alpha,12alpha-Trihydroxy-5beta-24-oxocholestanoyl-CoA  (cytosol)
   Genes: QQR26030_1
   KEGG R04812; MetaNetX MNXR109136

22. 3alpha,7alpha,12alpha,24-tetrahydroxy-5beta-cholestanoyl-CoA:NAD+ oxidoreductase, EC 1.1.1.35
   NAD + (24R,25R)-3alpha,7alpha,12alpha,24-Tetrahydroxy-5beta-cholestan-26- oyl-CoA ⇌ H+ + NADH + 3alpha,7alpha,12alpha-Trihydroxy-5beta-24-oxocholestanoyl-CoA  (cytosol)
   Genes: QQR26030_1

23. (3S)-3-Hydroxyacyl-CoA:NAD+ oxidoreductase, EC 1.1.1.35
   NAD + (Hydroxymethylphenyl)succinyl-CoA ⇌ H+ + NADH + Benzoylsuccinyl-CoA  (cytosol)
   Genes: QQR26030_1
   KEGG R05575; MetaNetX MNXR109693

24. cis-2-Methyl-5-isopropylhexa-2,5-dienoyl-CoA hydro-lyase, EC 4.2.1.17
   H2O + cis-2-Methyl-5-isopropylhexa-2,5-dienoyl-CoA ⇌ 3-Hydroxy-2,6-dimethyl-5-methylene-heptanoyl-CoA  (cytosol)
   Genes: QQR26031_1
   KEGG R06411; MetaNetX MNXR110228

25. trans-2-Methyl-5-isopropylhexa-2,5-dienoyl-CoA hydro-lyase, EC 4.2.1.17
   H2O + trans-2-Methyl-5-isopropylhexa-2,5-dienoyl-CoA ⇌ 3-Hydroxy-2,6-dimethyl-5-methylene-heptanoyl-CoA  (cytosol)
   Genes: QQR26031_1
   KEGG R06412; MetaNetX MNXR110229

26. (S)-3-hydroxyacyl-CoA:NAD+ oxidoreductase, EC 1.1.1.35
   H+ + NADH + 3-Oxoadipyl-CoA → NAD + (3S)-3-Hydroxyadipyl-CoA  (cytosol)
   Genes: QQR26030_1
   KEGG R06941; MetaNetX MNXR100555

27. (3S)-3-hydroxyacyl-CoA hydro-lyase, EC 4.2.1.17
   H2O + 5-Carboxy-2-pentenoyl-CoA ⇌ H+ + (3S)-3-Hydroxyadipyl-CoA  (cytosol)
   Genes: QQR26031_1
   MetaNetX MNXR110666

28. (3S)-3-Hydroxyacyl-CoA:NAD+ oxidoreductase, EC 1.1.1.35
   NAD + (S)-3-Hydroxyacyl-CoA ⇌ H+ + NADH + 3-Oxoacyl-CoA  (cytosol)
   Genes: QQR26030_1
   KEGG R01778; MetaNetX MNXR100551

29. (3S)-3-Hydroxyacyl-CoA hydro-lyase, EC 4.2.1.74
   (S)-3-Hydroxyacyl-CoA ⇌ H2O + trans-2-Enoyl-CoA  (cytosol)
   Genes: QQR26031_1
   KEGG R02685; MetaNetX MNXR107667

30. (3R)-3-Hydroxyacyl-CoA hydro-lyase, EC 4.2.1.17
   (R)-3-Hydroxyacyl-CoA ⇌ H2O + cis-2,3-Dehydroacyl-CoA  (cytosol)
   Genes: QQR26031_1
   KEGG R03224; MetaNetX MNXR108030

31. (S)-3-Hydroxytetradecanoyl-CoA:NAD+ oxidoreductase, EC 1.1.1.35
   H+ + NADH + 3-Oxotetradecanoyl-CoA → NAD + (S)-3-Hydroxytetradecanoyl-CoA  (cytosol)
   Genes: QQR26030_1
   KEGG R04739; MetaNetX MNXR100547

32. (S)-3-Hydroxytetradecanoyl-CoA hydro-lyase, EC 4.2.1.74
   (S)-3-Hydroxytetradecanoyl-CoA ⇌ H2O + (2E)-Tetradecenoyl-CoA  (cytosol)
   Genes: QQR26031_1
   KEGG R04740; MetaNetX MNXR97891

33. rxn07679, EC 4.2.1.74
   3-Hydroxy-OPC8-CoA ⇌ H2O + trans-2-Enoyl-OPC8-CoA  (cytosol)
   Genes: QQR26031_1
   KEGG R07889; MetaNetX MNXR111472

34. rxn07680, EC 1.1.1.35
   NAD + 3-Hydroxy-OPC8-CoA ⇌ H+ + NADH + 3-Oxo-OPC8-CoA  (cytosol)
   Genes: QQR26030_1
   KEGG R07890; MetaNetX MNXR111473

35. rxn07683, EC 4.2.1.74
   3-Hydroxy-OPC6-CoA ⇌ H2O + trans-2-Enoyl-OPC6-CoA  (cytosol)
   Genes: QQR26031_1
   KEGG R07893; MetaNetX MNXR111476

36. rxn07684, EC 1.1.1.35
   NAD + 3-Hydroxy-OPC6-CoA ⇌ H+ + NADH + 3-Oxo-OPC6-CoA  (cytosol)
   Genes: QQR26030_1
   KEGG R07894; MetaNetX MNXR111477

37. rxn07687, EC 4.2.1.74
   3-Hydroxy-OPC4-CoA ⇌ H2O + trans-2-Enoyl-OPC4-CoA  (cytosol)
   Genes: QQR26031_1
   KEGG R07897; MetaNetX MNXR111480

38. rxn07688, EC 1.1.1.35
   NAD + 3-Hydroxy-OPC4-CoA ⇌ H+ + NADH + 3-Oxo-OPC4-CoA  (cytosol)
   Genes: QQR26030_1
   KEGG R07898; MetaNetX MNXR111481

39. 3-hydroxy-5-methylhex-4-enoyl-CoA hydro-lyase, EC 4.2.1.17
   H2O + (2E)-5-Methylhexa-2,4-dienoyl-CoA ⇌ 3-Hydroxy-5-methylhex-4-enoyl-CoA  (cytosol)
   Genes: QQR26031_1
   KEGG R08093; MetaNetX MNXR111672

40. 3-hydroxy-5-methylhex-4-enoyl-CoA:NAD+ oxidoreductase, EC 1.1.1.35
   NAD + 3-Hydroxy-5-methylhex-4-enoyl-CoA ⇌ H+ + NADH + 5-Methyl-3-oxo-4-hexenoyl-CoA  (cytosol)
   Genes: QQR26030_1
   KEGG R08094; MetaNetX MNXR111673

41. 3-hydroxyacyl-CoA dehydratase (3-hydroxyoctadecanoyl-CoA), EC 4.2.1.17
   (S)-3-Hydroxyoctadecanoyl-CoA ⇌ H2O + (2E)-Octadecenoyl-CoA  (cytosol)
   Genes: QQR26031_1

42. 3-hydroxyacyl-CoA dehydrogenase (3-oxooctadecanoyl-CoA), EC 1.1.1.35
   NAD + (S)-3-Hydroxyoctadecanoyl-CoA → H+ + NADH + 3-Oxostearoyl-CoA  (cytosol)
   Genes: QQR26030_1

43. Enoyl-CoA hydratase, EC 4.2.1.17
   H2O + H+ + Methacrylyl-CoA ⇌ 3-Hydroxyisobutyryl-CoA  (cytosol)
   Genes: QQR26031_1

44. 3-Hydroxy-2-methylpropanoate:NAD+ oxidoreductase, EC 1.1.1.35
   NAD + (2R)-3-hydroxy-2-methylpropanoate ⇌ H+ + NADH + (2S)-2-methyl-3-oxopropanoate  (cytosol)
   Genes: QQR26030_1